Cardiolipin Biosynthesis CL(18:1(9Z)/22:5(4Z,7Z,10Z,13Z,16Z)/22:5(7Z,10Z,13Z,16Z,19Z)/18:2(9Z,12Z)) (SMP0094660, PW095681)

Organism: Rattus norvegicus
Category: Metabolic

Description
Cardiolipin (CL) is an important component of the inner mitochondrial membrane where it constitutes about 20% of the total lipid composition. It is essential for the optimal function of numerous enzymes that are involved in mitochondrial energy metabolism (Wikipedia). Cardiolipin biosynthesis occurs mainly in the mitochondria, but there also exists an alternative synthesis route for CDP-diacylglycerol that takes place in the endoplasmic reticulum. This second route may supplement this pathway. All membrane-localized enzymes are coloured dark green in the image. First, dihydroxyacetone phosphate (or glycerone phosphate) from glycolysis is used by the cytosolic enzyme glycerol-3-phosphate dehydrogenase [NAD(+)] to synthesize sn-glycerol 3-phosphate. Second, the mitochondrial outer membrane enzyme glycerol-3-phosphate acyltransferase esterifies an acyl-group to the sn-1 position of sn-glycerol 3-phosphate to form 1-acyl-sn-glycerol 3-phosphate (lysophosphatidic acid or LPA). Third, the enzyme 1-acyl-sn-glycerol-3-phosphate acyltransferase converts LPA into phosphatidic acid (PA or 1,2-diacyl-sn-glycerol 3-phosphate) by esterifying an acyl-group to the sn-2 position of the glycerol backbone. PA is then transferred to the inner mitochondrial membrane to continue cardiolipin synthesis. Fourth, magnesium-dependent phosphatidate cytidylyltransferase catalyzes the conversion of PA into CDP-diacylglycerol. Fifth, CDP-diacylglycerol--glycerol-3-phosphate 3-phosphatidyltransferase synthesizes phosphatidylglycerophosphate (PGP). Sixth, phosphatidylglycerophosphatase and protein-tyrosine phosphatase dephosphorylates PGP to form phosphatidylglycerol (PG). Last, cardiolipin synthase catalyzes the synthesis of cardiolipin by transferring a phosphatidyl group from a second CDP-diacylglycerol to PG. It requires a divalent metal cation cofactor.

Reactions and transport
1. NADH + Dihydroxyacetone phosphate + Hydrogen Ion => NAD + Glycerol 3-phosphate; catalyst: Glycerol-3-phosphate dehydrogenase [NAD(+)], cytoplasmic (Gpd1l)
2. Oleoyl-CoA + Glycerol 3-phosphate => Coenzyme A + LPA(18:1(9Z)/0:0); catalyst: Glycerol-3-phosphate acyltransferase 2, mitochondrial (Gpat2)
3. Osbondoyl-CoA + LPA(18:1(9Z)/0:0) => Coenzyme A + PA(18:1(9Z)/22:5(4Z,7Z,10Z,13Z,16Z)); catalyst: 1-acylglycerol-3-phosphate O-acyltransferase 1
4. Transport: PA(18:1(9Z)/22:5(4Z,7Z,10Z,13Z,16Z)) [Mitochondrial Outer Membrane] => PA(18:1(9Z)/22:5(4Z,7Z,10Z,13Z,16Z)) [Mitochondrial Inner Membrane]
5. Cytidine triphosphate + PA(18:1(9Z)/22:5(4Z,7Z,10Z,13Z,16Z)) => CDP-DG(18:1(9Z)/22:5(4Z,7Z,10Z,13Z,16Z)) + Pyrophosphate; catalyst: Phosphatidate cytidylyltransferase (Cds2); EC 2.7.7.41
6. CDP-DG(18:1(9Z)/22:5(4Z,7Z,10Z,13Z,16Z)) + Glycerol 3-phosphate => Cytidine monophosphate + PGP(18:1(9Z)/22:5(4Z,7Z,10Z,13Z,16Z)); catalyst: CDP-diacylglycerol--glycerol-3-phosphate 3-phosphatidyltransferase (Pgs1); EC 2.7.8.5
7. Water + PGP(18:1(9Z)/22:5(4Z,7Z,10Z,13Z,16Z)) => PG(18:1(9Z)/22:5(4Z,7Z,10Z,13Z,16Z)) + Phosphate; catalyst: Phosphatidylglycerophosphatase and protein-tyrosine phosphatase 1 (Ptpmt1)
8. CDP-DG(22:5(7Z,10Z,13Z,16Z,19Z)/18:2(9Z,12Z)) + PG(18:1(9Z)/22:5(4Z,7Z,10Z,13Z,16Z)) => Cytidine monophosphate + CL(18:1(9Z)/22:5(4Z,7Z,10Z,13Z,16Z)/22:5(7Z,10Z,13Z,16Z,19Z)/18:2(9Z,12Z)); catalyst: Cardiolipin synthase (CMP-forming) (Crls1)

Linked pathways
Glycolysis via Dihydroxyacetone phosphate

Proteins
Phosphatidate cytidylyltransferase (Cds2, G3V8W2); Phosphatidylglycerophosphatase and protein-tyrosine phosphatase 1 (Ptpmt1, G3V7B6); CDP-diacylglycerol--glycerol-3-phosphate 3-phosphatidyltransferase (Pgs1, D4A5W8); Cardiolipin synthase (CMP-forming) (Crls1, Q5U2V5); Glycerol-3-phosphate dehydrogenase [NAD(+)] (Gpd1l, D3ZAP9); Glycerol-3-phosphate acyltransferase 2, mitochondrial (Gpat2, D3ZI76); 1-acylglycerol-3-phosphate O-acyltransferase 1

Metabolites
CDP-DG(18:1(9Z)/22:5(4Z,7Z,10Z,13Z,16Z)); CDP-DG(22:5(7Z,10Z,13Z,16Z,19Z)/18:2(9Z,12Z)); CL(18:1(9Z)/22:5(4Z,7Z,10Z,13Z,16Z)/22:5(7Z,10Z,13Z,16Z,19Z)/18:2(9Z,12Z)); Coenzyme A; Cytidine monophosphate; Cytidine triphosphate; Dihydroxyacetone phosphate; Glycerol 3-phosphate; Hydrogen Ion; LPA(18:1(9Z)/0:0); NAD; NADH; Oleoyl-CoA; Osbondoyl-CoA; PA(18:1(9Z)/22:5(4Z,7Z,10Z,13Z,16Z)); PG(18:1(9Z)/22:5(4Z,7Z,10Z,13Z,16Z)); PGP(18:1(9Z)/22:5(4Z,7Z,10Z,13Z,16Z)); Phosphate; Pyrophosphate; Water